One subsystem of FNED7-bin-2_model_KBase_model (celawson87/reverseEcology), a genome-scale metabolic model of an organism or community that the file does not name: 14 reactions and 17 genes.
The model file names no subsystems; reactions are grouped by the subsystem or pathway that their identifiers have in BiGG, VMH, KEGG or MetaCyc, so a group may be only a fragment of its pathway.

reaction | equation | compartment | EC | gene rule | PMID
5-Amino-2-oxopentanoate:2-oxoglutarate aminotransferase | 2-Oxoglutarate + L-histidinol-phosphate <-> L-Glutamate + imidazole acetol-phosphate | cytosol_0 | 2.6.1.9 | FNED7-bin-2.genome.CDS.2874 | -
N-Formimino-L-glutamate formiminohydrolase | L-Glutamate + Formamide -> H2O + N-Formimino-L-glutamate | cytosol_0 | 3.5.3.8 | FNED7-bin-2.genome.CDS.2141 | -
5-Formiminotetrahydrofolate:L-glutamate N-formiminotransferase | L-Glutamate + 5-Formiminotetrahydrofolate <-> Tetrahydrofolate + N-Formimino-L-glutamate | cytosol_0 | 2.1.2.5 | FNED7-bin-2.genome.CDS.2612 | -
1 5 phospho D ribosyl ATP diphosphate phospho alpha D ribosyl transferase | ATP + PRPP -> PPi + H+ + Phosphoribosyl-ATP | cytosol_0 | 2.4.2.17 | FNED7-bin-2.genome.CDS.2608 | -
Phosphoribosyl-ATP pyrophosphohydrolase | H2O + Phosphoribosyl-ATP -> PPi + 2 H+ + Phosphoribosyl-AMP | cytosol_0 | 3.6.1.31 | (FNED7-bin-2.genome.CDS.2879) and (FNED7-bin-2.genome.CDS.2609) | -
1-(5-phospho-D-ribosyl)-AMP 1,6-hydrolase | H2O + Phosphoribosyl-AMP <-> phosphoribosylformiminoaicar-phosphate | cytosol_0 | 3.5.4.19 | (FNED7-bin-2.genome.CDS.2609) and (FNED7-bin-2.genome.CDS.2879) | -
N 5 Phospho D ribosylformimino 5 amino 1 5 phospho D ribosyl 4 imidazolecarboxamide ketol isomerase | H+ + phosphoribosylformiminoaicar-phosphate <-> phosphoribulosylformimino-AICAR-phosphate | cytosol_0 | 5.3.1.16 | FNED7-bin-2.genome.CDS.2877 | -
Imidazole-glycerol-3-phosphate synthase | L-Glutamine + phosphoribulosylformimino-AICAR-phosphate -> L-Glutamate + 2 H+ + D-erythro-imidazol-glycerol-phosphate + AICAR | cytosol_0 | 2.4.2.-, 4.1.3.-, 4.3.2.10 | (FNED7-bin-2.genome.CDS.2876) and (FNED7-bin-2.genome.CDS.2878) | -
D-erythro-1-(Imidazol-4-yl)glycerol 3-phosphate hydro-lyase | D-erythro-imidazol-glycerol-phosphate -> H2O + imidazole acetol-phosphate | cytosol_0 | 4.2.1.19 | FNED7-bin-2.genome.CDS.2875 | -
L-Histidinol-phosphate phosphohydrolase | H2O + L-histidinol-phosphate -> Phosphate + L-Histidinol | cytosol_0 | 3.1.3.15 | FNED7-bin-2.genome.CDS.1718 | -
L-Histidinol:NAD+ oxidoreductase | NAD + L-Histidinol <-> NADH + H+ + L-Histidinal | cytosol_0 | 1.1.1.23 | ((FNED7-bin-2.genome.CDS.2873)) or ((FNED7-bin-2.genome.CDS.2873)) | -
L-Histidinal:NAD+ oxidoreductase | H2O + NAD + L-Histidinal -> NADH + 2 H+ + L-Histidine | cytosol_0 | 1.1.1.23 | ((FNED7-bin-2.genome.CDS.2873)) or ((FNED7-bin-2.genome.CDS.2873)) | -
L histidine carboxy lyase histamine forming | H+ + L-Histidine <-> CO2 + Histamine | cytosol_0 | 4.1.1.22, 4.1.1.28 | FNED7-bin-2.genome.CDS.1779 | -
Imidazole acetaldehyde:NAD+ oxidoreductase | H2O + NAD + Imidazole acetaldehyde -> NADH + 2 H+ + 4-Imidazoleacetate | cytosol_0 | 1.2.1.3 | FNED7-bin-2.genome.CDS.2124 or FNED7-bin-2.genome.CDS.2125 or FNED7-bin-2.genome.CDS.2548 or FNED7-bin-2.genome.CDS.2947 | -

Subsystem: Histidine metabolism